M10_S153.asm1 (Gibbons-Lab/2023_cdiff_venturelli): Mannan Metabolism
Organism: an organism or community that the file does not name
4 reactions and 1 gene.
The model file names no subsystems; reactions are grouped by the subsystem or pathway that their identifiers have in BiGG, VMH, KEGG or MetaCyc, so a group may be only a fragment of its pathway.

- Galactomannan(n=4 repeat units mannose, alpha-1,4 man) + 3 H2O → D-Galactose + 3 D-Mannose in the cytosol. Hydrolysis of galactomannan, encoded by M10_S153_k141_77_177.
- Galactomannan(n=6 repeat units mannose, alpha-1,4 man) + 5 H2O → 2 D-Galactose + 4 D-Mannose in the cytosol. Hydrolysis of galactomannan, encoded by M10_S153_k141_77_177.
- Glucomannan (n=4 repeat units, glc beta-1,4 man) + 3 H2O → D-Glucose + 3 D-Mannose in the cytosol. Hydrolysis of glucomannan, encoded by M10_S153_k141_77_177.
- Glucomannan (n=6 repeat units, glc beta-1,4 man) + 5 H2O → 2 D-Glucose + 4 D-Mannose in the cytosol. Hydrolysis of glucomannan, encoded by M10_S153_k141_77_177.